Cardiolipin Biosynthesis CL(a-13:0/i-24:0/a-15:0/i-14:0) (SMP0048844, PW049752)

Organism: Homo sapiens
Category: Disease

Description:
Cardiolipin (CL) is an important component of the inner mitochondrial membrane where it constitutes about 20% of the total lipid composition. It is essential for the optimal function of numerous enzymes that are involved in mitochondrial energy metabolism. (Wikipedia) Cardiolipin biosynthesis occurs mainly in the mitochondria, but there also exists an alternative synthesis route for CDP-diacylglycerol that takes place in the endoplasmic reticulum. This second route may supplement this pathway. All membrane-localized enzymes are coloured dark green in the image. First, dihydroxyacetone phosphate (or glycerone phosphate) from glycolysis is used by the cytosolic enzyme glycerol-3-phosphate dehydrogenase [NAD(+)] to synthesize sn-glycerol 3-phosphate. Second, the mitochondrial outer membrane enzyme glycerol-3-phosphate acyltransferase esterifies an acyl-group to the sn-1 position of sn-glycerol 3-phosphate to form 1-acyl-sn-glycerol 3-phosphate (lysophosphatidic acid or LPA). Third, the enzyme 1-acyl-sn-glycerol-3-phosphate acyltransferase converts LPA into phosphatidic acid (PA or 1,2-diacyl-sn-glycerol 3-phosphate) by esterifying an acyl-group to the sn-2 position of the glycerol backbone. PA is then transferred to the inner mitochondrial membrane to continue cardiolipin synthesis. Fourth, magnesium-dependent phosphatidate cytidylyltransferase catalyzes the conversion of PA into CDP-diacylglycerol. Fifth, CDP-diacylglycerol--glycerol-3-phosphate 3-phosphatidyltransferase synthesizes phosphatidylglycerophosphate (PGP). Sixth, phosphatidylglycerophosphatase and protein-tyrosine phosphatase dephosphorylates PGP to form phosphatidylglycerol (PG). Last, cardiolipin synthase catalyzes the synthesis of cardiolipin by transferring a phosphatidyl group from a second CDP-diacylglycerol to PG. It requires a divalent metal cation cofactor. Newly synthesized cardiolipins undergo remodeling, a process carried out by the enzyme tafazzin. A mutated tafazzin gene disrupts this post-synthetic remodeling and causes Barth syndrome (BTHS), an X-linked human disease (PMID: 16973164). BTHS patients seem to lack acyl specificity and consequently, many potential cardiolipin species can exist (PMID: 16226238).

Reactions:
1. NADH + Dihydroxyacetone phosphate + Hydrogen Ion => NAD + Glycerol 3-phosphate; enzyme: Glycerol-3-phosphate dehydrogenase [NAD(+)], cytoplasmic (GPD1)
2. Anteisotridecanoyl-CoA + Glycerol 3-phosphate => Coenzyme A + LPA(a-13:0/0:0); enzyme: Glycerol-3-phosphate acyltransferase 1, mitochondrial (GPAM)
3. Isotetracosanoyl-CoA + LPA(a-13:0/0:0) => Coenzyme A + PA(a-13:0/i-24:0); enzyme: 1-acyl-sn-glycerol-3-phosphate acyltransferase epsilon (AGPAT5)
4. PA(a-13:0/i-24:0) + Cytidine triphosphate => CDP-DG(a-13:0/i-24:0) + Pyrophosphate; enzyme: Phosphatidate cytidylyltransferase 2 (CDS2); EC 2.7.7.41
5. CDP-DG(a-13:0/i-24:0) + Glycerol 3-phosphate => Cytidine monophosphate + PGP(a-13:0/i-24:0); enzyme: CDP-diacylglycerol--glycerol-3-phosphate 3-phosphatidyltransferase, mitochondrial (PGS1); EC 2.7.8.5
6. Water + PGP(a-13:0/i-24:0) => PG(a-13:0/i-24:0) + Phosphate; enzyme: Phosphatidylglycerophosphatase and protein-tyrosine phosphatase 1 (PTPMT1)
7. CDP-DG(a-15:0/i-14:0) + PG(a-13:0/i-24:0) => Cytidine monophosphate + CL(a-13:0/i-24:0/a-15:0/i-14:0); enzyme: Cardiolipin synthase (CRLS1)

Linked pathways:
Glycolysis via Dihydroxyacetone phosphate

Proteins:
Phosphatidate cytidylyltransferase 2 (CDS2, O95674); Cardiolipin synthase (CRLS1, Q9UJA2); CDP-diacylglycerol--glycerol-3-phosphate 3-phosphatidyltransferase, mitochondrial (PGS1, Q32NB8); Glycerol-3-phosphate acyltransferase 1, mitochondrial (GPAM, Q9HCL2); Glycerol-3-phosphate dehydrogenase [NAD(+)], cytoplasmic (GPD1, P21695); Phosphatidylglycerophosphatase and protein-tyrosine phosphatase 1 (PTPMT1, Q8WUK0); 1-acyl-sn-glycerol-3-phosphate acyltransferase epsilon (AGPAT5, Q9NUQ2)

Metabolites:
Anteisotridecanoyl-CoA; CDP-DG(a-13:0/i-24:0); CDP-DG(a-15:0/i-14:0); CL(a-13:0/i-24:0/a-15:0/i-14:0); Coenzyme A; Cytidine monophosphate; Cytidine triphosphate; Dihydroxyacetone phosphate; Glycerol 3-phosphate; Hydrogen Ion; Isotetracosanoyl-CoA; LPA(a-13:0/0:0); NAD; NADH; PA(a-13:0/i-24:0); PG(a-13:0/i-24:0); PGP(a-13:0/i-24:0); Phosphate; Pyrophosphate; Water

References:
PMID 16678169, PMID 21173190, PMID 22409430, PMID 18238778, PMID 16460752, PMID 24549054, PMID 7772607, PMID 14702039, PMID 17974005